546.470 (emmamglass/ProbioticsAndWomensHealth): Galactose metabolism
Organism: Citrobacter freundii
27 reactions and 45 genes.
The model file names no subsystems; reactions are grouped by the subsystem or pathway that their identifiers have in BiGG, VMH, KEGG or MetaCyc, so a group may be only a fragment of its pathway.
Gene identifiers with a prefix, such as eco:b4565, appear to be sequence matches in KEGG and can belong to other species.

reaction | equation | compartment | EC | gene rule | PMID
rxn06934_c: Protein-N(pai)-phosphohistidine:sugar N(pai)-phosphotransferase | Dulcose + Protein N-pros-phosphohistidine <=> Galactitol 1-phosphate + Protein histidine | cytosol | 2.7.1.69 | eco:b4565 or cfq:C2U38_22615 or cpot:FOB25_14250 or ena:ECNA114_4335 or ena:ECNA114_4333 or cpot:FOB25_14245 | -
rxn03856_c: Galactitol-1-phosphate:NAD oxidoreductase | NAD + Galactitol 1-phosphate <=> NADH + H+ + D-Tagatose 6-phosphate | cytosol | 1.1.1.-, 1.1.1.251 | cfq:C2U38_22630 | -
rxn32803_c: CTP:D-Tagatose 6-phosphate 1-phosphotransferase | D-Tagatose 6-phosphate + CTP <=> CDP + H+ + D-Tagatose 1,6-biphosphate | cytosol | 2.7.1.11 | cpot:FOB25_01285 or spt:SPA3123 or cfq:C2U38_24935 | -
rxn00787_c: D-Tagatose 1,6-Bisphosphate D-Glyceraldehyde-3-Phosphate-Lyase (Glycerone-Phosphate-Forming) | D-Tagatose 1,6-biphosphate <=> Glycerone-phosphate + Glyceraldehyde3-phosphate | cytosol | 4.1.2.40 | gog:C1280_13630 or cfq:C2U38_22610 or sty:STY3435 or cfq:C2U38_22605 | -
rxn32571_c: ITP:D-Tagatose 6-phosphate 1-phosphotransferase | ITP + D-Tagatose 6-phosphate <=> IDP + H+ + D-Tagatose 1,6-biphosphate | cytosol | 2.7.1.11 | cpot:FOB25_01285 or spt:SPA3123 or cfq:C2U38_24935 | -
rxn32492_c: UTP:D-Tagatose 6-phosphate 1-phosphotransferase | UTP + D-Tagatose 6-phosphate <=> UDP + H+ + D-Tagatose 1,6-biphosphate | cytosol | 2.7.1.11 | cpot:FOB25_01285 or spt:SPA3123 or cfq:C2U38_24935 | -
rxn33087_c: ATP:D-tagatose-6-phosphate 1-phosphotransferase | ATP + D-Tagatose 6-phosphate <=> ADP + H+ + D-Tagatose 1,6-biphosphate | cytosol | 2.7.1.11, 2.7.1.144, 2.7.1.56 | cpot:FOB25_01285 or spt:SPA3123 or cfq:C2U38_24935 | -
rxn02094_c: ATP:D-tagatose 6-phosphotransferase | D-Tagatose + ATP <=> D-Tagatose 6-phosphate + ADP + H+ | cytosol | 2.7.1.101 | sev:STMMW_32511 | -
rxn15459_c: Protein-N(pai)-phosphohistidine:sugar N(pai)-phosphotransferase | beta-Lactose + Protein N-pros-phosphohistidine <=> Lactose-6-phosphate + Protein histidine | cytosol | 2.7.1.69 | schr:DWB92_03165 or str:Sterm_3458 or scv:A4G25_04595 or ssb:SSUBM407_0517 or csb:CLSA_c41100 | -
rxn15728_c: Protein-N(pai)-phosphohistidine:N-Acetyl-D-galactosamine N(pai)-phosphotransferase | N-Acetyl-beta-D-galactosamine + Protein N-pros-phosphohistidine <=> N-Acetyl-D-galactosamine 6-phosphate + Protein histidine | cytosol | 2.7.1.69 | hpar:AL518_00365 | -
rxn11879_c: Protein-N(Pai)-Phosphohistidine:D-Galactosamine N(Pai)-Phosphotransferase | D-Chondrosamine + Protein N-pros-phosphohistidine <=> D-Galactosamine 6-phosphate + Protein histidine | cytosol | 2.7.1.69 | hpar:AL518_00365 or ppe:PEPE_0171 | -
rxn38829_c: 4-epimerase | UDP-glucose <=> UDP-galactose | cytosol | 5.1.3.2 | tga:TGAM_0018 or cbra:A6J81_23065 or cyo:CD187_16415 or bcir:C2I06_10765 or palg:HFP57_15710 | -
rxn00701_c: UDPglucose:alpha-D-galactose-1-phosphate uridylyltransferase | UDP-glucose + D-Galactose 1-phosphate <=> UDP-galactose + Glucose-1-phosphate | cytosol | 2.7.7.12 | cpot:FOB25_03875 | -
rxn35560_c: Lactose galactohydrolase | H2O + beta-Lactose <=> beta D-Galactose + ALPHA-D-GLUCOSE | cytosol | 3.2.1.108 | cbra:A6J81_11525 or grc:GI584_08315 or lrs:PX52LOC_03356 or cyo:CD187_03135 or cyo:CD187_03130 or kpnk:BN49_2708 or sur:STAUR_1759 | -
rxn33488_c: Sucrose Alpha-Glucohydrolase | H2O + Sucrose <=> D-Fructose + ALPHA-D-GLUCOSE | cytosol | 3.2.1.10, 3.2.1.20, 3.2.1.26 | cpot:FOB25_22035 or kpj:N559_3834 or saca:FFV09_16835 or sna:Snas_3307 or ane:AN27039_2097 or gsr:GS3922_12440 or cyo:CD187_18330 | -
rxn33560_c: Stachyose Fructohydrolase | Stachyose + H2O <=> Manninotriose + D-Fructose | cytosol | 3.2.1.26 | cpot:FOB25_22035 or kpj:N559_3834 | -
rxn31954_c: Raffinose Fructohydrolase | Melitose + H2O <=> Melibiose + D-Fructose | cytosol | 3.2.1.26 | cpot:FOB25_22035 or kpj:N559_3834 | -
rxn15139_c: Melibiose Galactohydrolase | H2O + Melibiose <=> alpha-D-Galactose + ALPHA-D-GLUCOSE | cytosol | 3.2.1.22 | cpot:FOB25_09240 | -
rxn38342_c: R06070 | H2O + Melitose <=> Sucrose + alpha-D-Galactose | cytosol | 3.2.1.-, 3.2.1.22 | cpot:FOB25_09240 | -
rxn38341_c: R03634 | H2O + Stachyose <=> Melitose + alpha-D-Galactose | cytosol | 3.2.1.22 | cpot:FOB25_09240 | -
rxn34778_c: Manninotriose Galactohydrolase | H2O + Manninotriose <=> Galactose + Melibiose | cytosol | 3.2.1.22 | cpot:FOB25_09240 | -
rxn34770_c: ATP:D-galactose 1-phosphotransferase | ATP + Galactose <=> D-Galactose 1-phosphate + ADP + H+ | cytosol | 2.7.1.6 | cyo:CD187_16425 | -
rxn34772_c: Galactosylglycerol Galactohydrolase | Galactosylglycerol + H2O <=> Glycerol + Galactose | cytosol | 3.2.1.22 | cpot:FOB25_09240 | -
rxn34777_c: Melibiitol Galactohydrolase | Melibiitol + H2O <=> Galactose + Sorbitol | cytosol | 3.2.1.22 | cpot:FOB25_09240 | -
rxn34769_c: Epimelibiose Galactohydrolase | Epimelibiose + H2O <=> D-Mannose + Galactose | cytosol | 3.2.1.22 | cpot:FOB25_09240 | -
rxn34779_c: 3-O-Alpha-D-Galactosyl-1D-Myo-Inositol Galactohydrolase | Galactinol + H2O <=> Galactose + L-Inositol | cytosol | 3.2.1.22 | cpot:FOB25_09240 | -
rxn02173_c: D-Galactonate hydro-lyase | D-Galactonate => 2-Dehydro-3-deoxy-D-galactonate + H2O | cytosol | 4.2.1.6 | lpt:zj316_1021 | -